One subsystem of AGORA2 Photobacterium sp SKA34, a genome-scale metabolic model of Photobacterium sp SKA34, version 2.01: 110 reactions and 15 genes.
Reactions are grouped by the subsystem they have in other AGORA2 strains.

1. 3-hydroxyacyl-CoA dehydratase (3-hydroxyisobutyryl-CoA), EC 4.2.1.17
   2-Methylprop-2-enoyl-CoA + H2O -> (S)-3-Hydroxyisobutyryl-CoA  (cytoplasm)
   Genes: Photobacterium_sp_SKA34__.RAST.CDS.3009 or Photobacterium_sp_SKA34__.RAST.CDS.2610 or Photobacterium_sp_SKA34__.RAST.CDS.265 or Photobacterium_sp_SKA34__.RAST.CDS.1023

2. 2-Methylprop-2-enoyl-CoA (2-Methylbut-2-enoyl-CoA), EC 4.2.1.17
   2-methylcrotonoyl-CoA(4-) + H2O <-> (2S,3S)-3-hydroxy-2-methylbutanoyl-CoA(4-)  (cytoplasm)
   Genes: Photobacterium_sp_SKA34__.RAST.CDS.1023 or Photobacterium_sp_SKA34__.RAST.CDS.265 or Photobacterium_sp_SKA34__.RAST.CDS.2610 or Photobacterium_sp_SKA34__.RAST.CDS.3009

3. 3-hydroxyacyl-CoA dehydrogenase (2-Methylacetoacetyl-CoA), EC 1.1.1.35
   (2S,3S)-3-hydroxy-2-methylbutanoyl-CoA(4-) + NAD+ <-> 2-methylacetoacetyl-CoA(4-) + H+ + NADH  (cytoplasm)
   Genes: Photobacterium_sp_SKA34__.RAST.CDS.3009 and (Photobacterium_sp_SKA34__.RAST.CDS.265 or Photobacterium_sp_SKA34__.RAST.CDS.1023)

4. Fatty-Acid- Coenzyme A Ligase (Tetradecanoate), EC 6.2.1.3
   ATP + CoA + tetradecanoate (n-C14:0) -> AMP + Diphosphate + Tetradecanoyl-CoA (n-C14:0CoA)  (cytoplasm)
   Genes: Photobacterium_sp_SKA34__.RAST.CDS.1296 or Photobacterium_sp_SKA34__.RAST.CDS.1111 or Photobacterium_sp_SKA34__.RAST.CDS.3483

5. C160 Fatty Acid Activation, EC 6.2.1.3
   ATP + CoA + Hexadecanoate (n-C16:0) -> AMP + Palmitoyl-CoA (n-C16:0CoA) + Diphosphate  (cytoplasm)
   Genes: Photobacterium_sp_SKA34__.RAST.CDS.3483 or Photobacterium_sp_SKA34__.RAST.CDS.1296 or Photobacterium_sp_SKA34__.RAST.CDS.1111

6. Fatty-Acid- Coenzyme A Ligase (Hexadecenoate)
   ATP + CoA + Hexadecenoate (n-C16:1) <-> AMP + Hexadecenoyl-CoA (n-C16:1CoA) + Diphosphate  (cytoplasm)
   Genes: Photobacterium_sp_SKA34__.RAST.CDS.3483 or Photobacterium_sp_SKA34__.RAST.CDS.1111 or Photobacterium_sp_SKA34__.RAST.CDS.1296

7. C180 Fatty Acid Activation, EC 6.2.1.3
   ATP + CoA + octadecanoate (n-C18:0) -> AMP + Diphosphate + Stearoyl-CoA (n-C18:0CoA)  (cytoplasm)
   Genes: Photobacterium_sp_SKA34__.RAST.CDS.1296 or Photobacterium_sp_SKA34__.RAST.CDS.1111 or Photobacterium_sp_SKA34__.RAST.CDS.3483

8. C181 Fatty Acid Activation, EC 6.2.1.3
   ATP + CoA + octadecenoate (n-C18:1) -> AMP + Octadecenoyl-CoA (n-C18:1CoA) + Diphosphate  (cytoplasm)
   Genes: Photobacterium_sp_SKA34__.RAST.CDS.1296 or Photobacterium_sp_SKA34__.RAST.CDS.1111 or Photobacterium_sp_SKA34__.RAST.CDS.3483

9. fatty-acid--CoA ligase (ANTEISO15), EC 6.2.1.3
   ATP + CoA + Fatty acid (Anteiso-C15:0) <-> fa4coa,Anteiso-C15:0 CoA Anteisopentadecanoyl-CoA + AMP + Diphosphate  (cytoplasm)
   Genes: Photobacterium_sp_SKA34__.RAST.CDS.3483 or Photobacterium_sp_SKA34__.RAST.CDS.1111 or Photobacterium_sp_SKA34__.RAST.CDS.1296

10. fatty-acid--CoA ligase (ANTEISO17), EC 6.2.1.3
   ATP + CoA + Fatty acid (Anteiso-C17:0) <-> fa12coa,Anteiso-C17:0 CoA Anteisoheptadecanoyl-CoA + AMP + Diphosphate  (cytoplasm)
   Genes: Photobacterium_sp_SKA34__.RAST.CDS.1111 or Photobacterium_sp_SKA34__.RAST.CDS.1296 or Photobacterium_sp_SKA34__.RAST.CDS.3483

11. fatty-acid--CoA ligase (ISO14), EC 6.2.1.3
   ATP + CoA + Fatty acid (Iso-C14:0) <-> AMP + fa1coa,Iso-C14:0 CoA Isotetradecanoyl-CoA + Diphosphate  (cytoplasm)
   Genes: Photobacterium_sp_SKA34__.RAST.CDS.1111 or Photobacterium_sp_SKA34__.RAST.CDS.1296 or Photobacterium_sp_SKA34__.RAST.CDS.3483

12. fatty-acid--CoA ligase (ISO15), EC 6.2.1.3
   ATP + CoA + Fatty acid (Iso-C15:0) <-> AMP + fa3coa,Iso-C15:0 CoA Isopentadecanoyl-CoA + Diphosphate  (cytoplasm)
   Genes: Photobacterium_sp_SKA34__.RAST.CDS.1296 or Photobacterium_sp_SKA34__.RAST.CDS.1111 or Photobacterium_sp_SKA34__.RAST.CDS.3483

13. fatty-acid--CoA ligase (ISO16), EC 6.2.1.3
   ATP + CoA + Fatty acid (iso-C16:0) <-> AMP + fa6coa,Iso-C16:0 CoA Isohexadecanoyl-CoA + Diphosphate  (cytoplasm)
   Genes: Photobacterium_sp_SKA34__.RAST.CDS.1111 or Photobacterium_sp_SKA34__.RAST.CDS.1296 or Photobacterium_sp_SKA34__.RAST.CDS.3483

14. fatty-acid--CoA ligase (ISO17), EC 6.2.1.3
   ATP + CoA + Fatty acid (Iso-C17:0) <-> AMP + fa11coa, Iso-C17:0 CoA Isoheptadecanoyl-CoA + Diphosphate  (cytoplasm)
   Genes: Photobacterium_sp_SKA34__.RAST.CDS.3483 or Photobacterium_sp_SKA34__.RAST.CDS.1111 or Photobacterium_sp_SKA34__.RAST.CDS.1296

15. 3-hydroxyacyl-CoA dehydrogenase (acetoacetyl-CoA), EC 1.1.1.35
   Acetoacetyl-CoA + H+ + NADH <-> (S)-3-hydroxybutanoyl-CoA(4-) + NAD+  (cytoplasm)
   Genes: (Photobacterium_sp_SKA34__.RAST.CDS.1023 or Photobacterium_sp_SKA34__.RAST.CDS.265) and Photobacterium_sp_SKA34__.RAST.CDS.3009

16. 3-hydroxyacyl-CoA dehydratase (3-hydroxybutanoyl-CoA), EC 4.2.1.17
   (S)-3-hydroxybutanoyl-CoA(4-) <-> crotonoyl-CoA(4-) + H2O  (cytoplasm)
   Genes: Photobacterium_sp_SKA34__.RAST.CDS.2610 or Photobacterium_sp_SKA34__.RAST.CDS.265 or Photobacterium_sp_SKA34__.RAST.CDS.1023

17. 3-hydroxyacyl-CoA dehydrogenase (3-oxohexanoyl-CoA), EC 1.1.1.35
   3-Oxohexanoyl-CoA + H+ + NADH <-> (S)-3-Hydroxyhexanoyl-CoA + NAD+  (cytoplasm)
   Genes: (Photobacterium_sp_SKA34__.RAST.CDS.1023 or Photobacterium_sp_SKA34__.RAST.CDS.265) and Photobacterium_sp_SKA34__.RAST.CDS.3009

18. 3-hydroxyacyl-CoA dehydrogenase (3-oxooctanoyl-CoA), EC 1.1.1.35
   3-Oxooctanoyl-CoA + H+ + NADH <-> (S)-3-Hydroxyoctanoyl-CoA + NAD+  (cytoplasm)
   Genes: Photobacterium_sp_SKA34__.RAST.CDS.3009 and (Photobacterium_sp_SKA34__.RAST.CDS.265 or Photobacterium_sp_SKA34__.RAST.CDS.1023)

19. 3-hydroxyacyl-CoA dehydratase (3-hydroxyoctanoyl-CoA), EC 4.2.1.17
   (S)-3-Hydroxyoctanoyl-CoA <-> H2O + trans-Oct-2-enoyl-CoA  (cytoplasm)
   Genes: Photobacterium_sp_SKA34__.RAST.CDS.265 or Photobacterium_sp_SKA34__.RAST.CDS.2610 or Photobacterium_sp_SKA34__.RAST.CDS.1023

20. acyl-CoA dehydrogenase (octanoyl-CoA), reversed, EC 1.3.8.7, 1.3.8.8
   H+ + NADH + trans-Oct-2-enoyl-CoA -> NAD+ + Octanoyl-CoA (n-C8:0CoA)  (cytoplasm)
   Genes: Photobacterium_sp_SKA34__.RAST.CDS.2705

21. 3-hydroxyacyl-CoA dehydrogenase (3-oxodecanoyl-CoA), EC 1.1.1.35
   3-Oxodecanoyl-CoA + H+ + NADH <-> (S)-3-Hydroxydecanoyl-CoA + NAD+  (cytoplasm)
   Genes: (Photobacterium_sp_SKA34__.RAST.CDS.1023 or Photobacterium_sp_SKA34__.RAST.CDS.265) and Photobacterium_sp_SKA34__.RAST.CDS.3009

22. 3-hydroxyacyl-CoA dehydratase (3-hydroxydecanoyl-CoA), EC 4.2.1.17
   (S)-3-Hydroxydecanoyl-CoA <-> trans-Dec-2-enoyl-CoA + H2O  (cytoplasm)
   Genes: Photobacterium_sp_SKA34__.RAST.CDS.1023 or Photobacterium_sp_SKA34__.RAST.CDS.265 or Photobacterium_sp_SKA34__.RAST.CDS.2610

23. acyl-CoA dehydrogenase (decanoyl-CoA), reversed, EC 1.3.8.7, 1.3.8.8
   trans-Dec-2-enoyl-CoA + H+ + NADH -> Decanoyl-CoA (n-C10:0CoA) + NAD+  (cytoplasm)
   Genes: Photobacterium_sp_SKA34__.RAST.CDS.2705

24. 3-hydroxyacyl-CoA dehydrogenase (3-oxododecanoyl-CoA), EC 1.1.1.35
   3-Oxododecanoyl-CoA + H+ + NADH <-> (S)-3-Hydroxydodecanoyl-CoA + NAD+  (cytoplasm)
   Genes: Photobacterium_sp_SKA34__.RAST.CDS.3009 and (Photobacterium_sp_SKA34__.RAST.CDS.265 or Photobacterium_sp_SKA34__.RAST.CDS.1023)

25. 3-hydroxyacyl-CoA dehydratase (3-hydroxydodecanoyl-CoA), EC 4.2.1.17
   (S)-3-Hydroxydodecanoyl-CoA <-> trans-Dodec-2-enoyl-CoA + H2O  (cytoplasm)
   Genes: Photobacterium_sp_SKA34__.RAST.CDS.1023 or Photobacterium_sp_SKA34__.RAST.CDS.2610 or Photobacterium_sp_SKA34__.RAST.CDS.265

26. acyl-CoA dehydrogenase (dodecanoyl-CoA), reversed, EC 1.3.8.7, 1.3.8.8
   trans-Dodec-2-enoyl-CoA + H+ + NADH -> Dodecanoyl-CoA (n-C12:0CoA) + NAD+  (cytoplasm)
   Genes: Photobacterium_sp_SKA34__.RAST.CDS.2705

27. 3-hydroxyacyl-CoA dehydrogenase (3-oxotetradecanoyl-CoA), EC 1.1.1.35
   3-Oxotetradecanoyl-CoA + H+ + NADH <-> (S)-3-Hydroxytetradecanoyl-CoA + NAD+  (cytoplasm)
   Genes: Photobacterium_sp_SKA34__.RAST.CDS.3009 and (Photobacterium_sp_SKA34__.RAST.CDS.1023 or Photobacterium_sp_SKA34__.RAST.CDS.265)

28. 3-hydroxyacyl-CoA dehydratase (3-hydroxytetradecanoyl-CoA), EC 4.2.1.17
   (S)-3-Hydroxytetradecanoyl-CoA <-> H2O + trans-Tetradec-2-enoyl-CoA  (cytoplasm)
   Genes: Photobacterium_sp_SKA34__.RAST.CDS.1023 or Photobacterium_sp_SKA34__.RAST.CDS.2610 or Photobacterium_sp_SKA34__.RAST.CDS.265

29. acyl-CoA dehydrogenase (tetradecanoyl-CoA), reversed, EC 1.3.8.7, 1.3.8.8
   H+ + NADH + trans-Tetradec-2-enoyl-CoA -> NAD+ + Tetradecanoyl-CoA (n-C14:0CoA)  (cytoplasm)
   Genes: Photobacterium_sp_SKA34__.RAST.CDS.2705

30. 3-hydroxyacyl-CoA dehydrogenase (3-oxohexadecanoyl-CoA), EC 1.1.1.35
   3-oxopalmitoyl-CoA(4-) + H+ + NADH <-> (S)-3-Hydroxyhexadecanoyl-CoA + NAD+  (cytoplasm)
   Genes: (Photobacterium_sp_SKA34__.RAST.CDS.1023 or Photobacterium_sp_SKA34__.RAST.CDS.265) and Photobacterium_sp_SKA34__.RAST.CDS.3009

31. 3-hydroxyacyl-CoA dehydratase (3-hydroxyhexadecanoyl-CoA), EC 4.2.1.17
   (S)-3-Hydroxyhexadecanoyl-CoA <-> H2O + trans-Hexadec-2-enoyl-CoA  (cytoplasm)
   Genes: Photobacterium_sp_SKA34__.RAST.CDS.1023 or Photobacterium_sp_SKA34__.RAST.CDS.265 or Photobacterium_sp_SKA34__.RAST.CDS.2610

32. acyl-CoA dehydrogenase (hexadecanoyl-CoA), irreversible, EC 1.3.8.7, 1.3.8.8
   H+ + trans-Hexadec-2-enoyl-CoA + NADH -> NAD+ + Palmitoyl-CoA (n-C16:0CoA)  (cytoplasm)
   Genes: Photobacterium_sp_SKA34__.RAST.CDS.2705

33. 3-hydroxyadipyl-CoA dehydrogenase (NADH), EC 1.1.1.35
   (3S)-3-Hydroxyadipyl-CoA + NAD+ -> H+ + NADH + 3-Oxoadipyl-CoA  (cytoplasm)
   Genes: Photobacterium_sp_SKA34__.RAST.CDS.3009 and (Photobacterium_sp_SKA34__.RAST.CDS.1023 or Photobacterium_sp_SKA34__.RAST.CDS.265)

34. 10-methyl-3-hydroxy-dodecanoyl-ACP hydro-lyase, EC 4.2.1.59
   10-methyl-3-hydroxy-dodecanoyl-ACP -> 10-methyl-trans-dodec-2-enoyl-ACP + H2O  (cytoplasm)

35. 10-methyl-trans-dodec-2-enoyl-ACPNAD+ oxidoreductase (A-specific), EC 1.3.1.9
   10-methyl-trans-dodec-2-enoyl-ACP + H+ + NADH -> 10-methyl-dodecanoyl-ACP + NAD+  (cytoplasm)

36. 10-methyl-dodecanoyl-ACPmalonyl-[acyl-carrier-protein] C-acyltransferase (decarboxylating), EC 2.3.1.41
   10-methyl-dodecanoyl-ACP + H+ + Malonyl-[acyl-carrier protein] -> 12-methyl-3-oxo-tetra-decanoyl-ACP + acyl carrier protein + CO2  (cytoplasm)
   Genes: (Photobacterium_sp_SKA34__.RAST.CDS.1868 or Photobacterium_sp_SKA34__.RAST.CDS.3110) and Photobacterium_sp_SKA34__.RAST.CDS.1865

37. 12-methyl-3-oxo-tetra-decanoyl-ACPNADP+ oxidoreductase, EC 1.1.1.100
   12-methyl-3-oxo-tetra-decanoyl-ACP + H+ + NADPH <-> 12-methyl-3-hydroxy-tetra-decanoyl-ACP + NADP+  (cytoplasm)
   Genes: Photobacterium_sp_SKA34__.RAST.CDS.1867 or Photobacterium_sp_SKA34__.RAST.CDS.2863 or Photobacterium_sp_SKA34__.RAST.CDS.1606

38. 12-methyl-3-hydroxy-tetra-decanoyl-ACP hydro-lyase, EC 4.2.1.59
   12-methyl-3-hydroxy-tetra-decanoyl-ACP -> 12-methyl-trans-tetra-dec-2-enoyl-ACP + H2O  (cytoplasm)

39. 12-methyl-trans-tetra-dec-2-enoyl-ACPNAD+ oxidoreductase (A-specific), EC 1.3.1.9
   12-methyl-trans-tetra-dec-2-enoyl-ACP + H+ + NADH -> 12-methyl-tetra-decanoyl-ACP + NAD+  (cytoplasm)

40. 12-methyl-tetra-decanoyl-ACPmalonyl-[acyl-carrier-protein] C-acyltransferase (decarboxylating), EC 2.3.1.41
   12-methyl-tetra-decanoyl-ACP + H+ + Malonyl-[acyl-carrier protein] -> 14-methyl-3-oxo-hexa-decanoyl-ACP + acyl carrier protein + CO2  (cytoplasm)
   Genes: Photobacterium_sp_SKA34__.RAST.CDS.1865 and (Photobacterium_sp_SKA34__.RAST.CDS.1868 or Photobacterium_sp_SKA34__.RAST.CDS.3110)

41. 14-methyl-3-oxo-hexa-decanoyl-ACPNADP+ oxidoreductase, EC 1.1.1.100
   14-methyl-3-oxo-hexa-decanoyl-ACP + H+ + NADPH <-> 14-methyl-3-hydroxy-hexa-decanoyl-ACP + NADP+  (cytoplasm)
   Genes: Photobacterium_sp_SKA34__.RAST.CDS.1867 or Photobacterium_sp_SKA34__.RAST.CDS.1606 or Photobacterium_sp_SKA34__.RAST.CDS.2863

42. 14-methyl-3-hydroxy-hexa-decanoyl-ACP hydro-lyase, EC 4.2.1.59
   14-methyl-3-hydroxy-hexa-decanoyl-ACP -> 14-methyl-trans-hexa-dec-2-enoyl-ACP + H2O  (cytoplasm)

43. 14-methyl-trans-hexa-dec-2-enoyl-ACPNAD+ oxidoreductase (A-specific), EC 1.3.1.9
   14-methyl-trans-hexa-dec-2-enoyl-ACP + H+ + NADH -> 14-methyl-hexa-decanoyl-ACP + NAD+  (cytoplasm)

44. Fatty-acyl-ACP synthase (n-C14:0ACP), reversed
   acyl carrier protein + CO2 + H2O + Myristoyl-ACP (n-C14:0ACP) + 2 NADP+ -> Dodecanoyl-ACP (n-C12:0ACP) + 3 H+ + Malonyl-[acyl-carrier protein] + 2 NADPH  (cytoplasm)

45. 3-oxoacyl-[acyl-carrier-protein] synthase (n-C14:0), EC 2.3.1.41
   Dodecanoyl-ACP (n-C12:0ACP) + H+ + Malonyl-[acyl-carrier protein] -> 3-Oxotetradecanoyl-[acyl-carrier protein] + acyl carrier protein + CO2  (cytoplasm)
   Genes: (Photobacterium_sp_SKA34__.RAST.CDS.1865 and (Photobacterium_sp_SKA34__.RAST.CDS.1868 or Photobacterium_sp_SKA34__.RAST.CDS.3110)) or Photobacterium_sp_SKA34__.RAST.CDS.1626

46. 3-oxoacyl-[acyl-carrier-protein] reductase (n-C14:0), EC 1.1.1.100
   3-Oxotetradecanoyl-[acyl-carrier protein] + H+ + NADPH <-> (R)-3-Hydroxytetradecanoyl-[acyl-carrier protein] + NADP+  (cytoplasm)
   Genes: Photobacterium_sp_SKA34__.RAST.CDS.1867 or Photobacterium_sp_SKA34__.RAST.CDS.1606 or Photobacterium_sp_SKA34__.RAST.CDS.2863

47. 3-oxoacyl-[acyl-carrier-protein] synthase (n-C10:0), EC 2.3.1.41
   H+ + Malonyl-[acyl-carrier protein] + Octanoyl-ACP (n-C8:0ACP) -> 3-Oxodecanoyl-[acyl-carrier protein] + acyl carrier protein + CO2  (cytoplasm)
   Genes: ((Photobacterium_sp_SKA34__.RAST.CDS.3110 or Photobacterium_sp_SKA34__.RAST.CDS.1868) and Photobacterium_sp_SKA34__.RAST.CDS.1865) or Photobacterium_sp_SKA34__.RAST.CDS.1626

48. 3-oxoacyl-[acyl-carrier-protein] reductase (n-C10:0), EC 1.1.1.100
   3-Oxodecanoyl-[acyl-carrier protein] + H+ + NADPH <-> (R)-3-Hydroxydecanoyl-[acyl-carrier protein] + NADP+  (cytoplasm)
   Genes: Photobacterium_sp_SKA34__.RAST.CDS.1867 or Photobacterium_sp_SKA34__.RAST.CDS.2863 or Photobacterium_sp_SKA34__.RAST.CDS.1606

49. 10-methyl-undecanoyl-ACPmalonyl-[acyl-carrier-protein] C-acyltransferase (decarboxylating), EC 2.3.1.41
   10-methyl-undecanoyl-ACP + H+ + Malonyl-[acyl-carrier protein] -> 12-methyl-3-oxo-tridecanoyl-ACP + acyl carrier protein + CO2  (cytoplasm)
   Genes: Photobacterium_sp_SKA34__.RAST.CDS.1865 and (Photobacterium_sp_SKA34__.RAST.CDS.1868 or Photobacterium_sp_SKA34__.RAST.CDS.3110)

50. 12-methyl-3-oxo-tridecanoyl-ACPNADP+ oxidoreductase, EC 1.1.1.100
   12-methyl-3-oxo-tridecanoyl-ACP + H+ + NADPH <-> 12-methyl-3-hydroxy-tridecanoyl-ACP + NADP+  (cytoplasm)
   Genes: Photobacterium_sp_SKA34__.RAST.CDS.1606 or Photobacterium_sp_SKA34__.RAST.CDS.2863 or Photobacterium_sp_SKA34__.RAST.CDS.1867

51. 11-methyl-dodecanoyl-ACPmalonyl-[acyl-carrier-protein] C-acyltransferase (decarboxylating), EC 2.3.1.41
   11-methyl-dodecanoyl-ACP + H+ + Malonyl-[acyl-carrier protein] -> 13-methyl-3-oxo-tetra-decanoyl-ACP + acyl carrier protein + CO2  (cytoplasm)
   Genes: Photobacterium_sp_SKA34__.RAST.CDS.1865 and (Photobacterium_sp_SKA34__.RAST.CDS.3110 or Photobacterium_sp_SKA34__.RAST.CDS.1868)

52. 13-methyl-3-oxo-tetra-decanoyl-ACPNADP+ oxidoreductase, EC 1.1.1.100
   13-methyl-3-oxo-tetra-decanoyl-ACP + H+ + NADPH <-> 13-methyl-3-hydroxy-tetra-decanoyl-ACP + NADP+  (cytoplasm)
   Genes: Photobacterium_sp_SKA34__.RAST.CDS.1867 or Photobacterium_sp_SKA34__.RAST.CDS.1606 or Photobacterium_sp_SKA34__.RAST.CDS.2863

53. 13-methyl-3-hydroxy-tetra-decanoyl-ACP hydro-lyase, EC 4.2.1.59
   13-methyl-3-hydroxy-tetra-decanoyl-ACP -> 13-methyl-trans-tetra-dec-2-enoyl-ACP + H2O  (cytoplasm)

54. 13-methyl-trans-tetra-dec-2-enoyl-ACPNAD+ oxidoreductase (A-specific), EC 1.3.1.9
   13-methyl-trans-tetra-dec-2-enoyl-ACP + H+ + NADH -> 13-methyl-tetra-decanoyl-ACP + NAD+  (cytoplasm)

55. 13-methyl-tetra-decanoyl-ACPmalonyl-[acyl-carrier-protein] C-acyltransferase (decarboxylating), EC 2.3.1.41
   13-methyl-tetra-decanoyl-ACP + H+ + Malonyl-[acyl-carrier protein] -> 15-methyl-3-oxo-hexa-decanoyl-ACP + acyl carrier protein + CO2  (cytoplasm)
   Genes: (Photobacterium_sp_SKA34__.RAST.CDS.3110 or Photobacterium_sp_SKA34__.RAST.CDS.1868) and Photobacterium_sp_SKA34__.RAST.CDS.1865

56. 15-methyl-3-oxo-hexa-decanoyl-ACPNADP+ oxidoreductase, EC 1.1.1.100
   15-methyl-3-oxo-hexa-decanoyl-ACP + H+ + NADPH <-> 15-methyl-3-hydroxy-hexa-decanoyl-ACP + NADP+  (cytoplasm)
   Genes: Photobacterium_sp_SKA34__.RAST.CDS.1867 or Photobacterium_sp_SKA34__.RAST.CDS.1606 or Photobacterium_sp_SKA34__.RAST.CDS.2863

57. 15-methyl-3-hydroxy-hexa-decanoyl-ACP hydro-lyase, EC 4.2.1.59
   15-methyl-3-hydroxy-hexa-decanoyl-ACP -> 15-methyl-trans-hexa-dec-2-enoyl-ACP + H2O  (cytoplasm)

58. 15-methyl-trans-hexa-dec-2-enoyl-ACPNAD+ oxidoreductase (A-specific), EC 1.3.1.9
   15-methyl-trans-hexa-dec-2-enoyl-ACP + H+ + NADH -> 15-methyl-hexa-decanoyl-ACP + NAD+  (cytoplasm)

59. 3-oxoacyl-[acyl-carrier-protein] synthase (n-C12:0), EC 2.3.1.41
   Decanoyl-ACP (n-C10:0ACP) + H+ + Malonyl-[acyl-carrier protein] -> 3-Oxododecanoyl-[acyl-carrier protein] + acyl carrier protein + CO2  (cytoplasm)
   Genes: (Photobacterium_sp_SKA34__.RAST.CDS.1865 and (Photobacterium_sp_SKA34__.RAST.CDS.1868 or Photobacterium_sp_SKA34__.RAST.CDS.3110)) or Photobacterium_sp_SKA34__.RAST.CDS.1626

60. 3-oxoacyl-[acyl-carrier-protein] reductase (n-C12:0), EC 1.1.1.100
   3-Oxododecanoyl-[acyl-carrier protein] + H+ + NADPH <-> (R)-3-Hydroxydodecanoyl-[acyl-carrier protein] + NADP+  (cytoplasm)
   Genes: Photobacterium_sp_SKA34__.RAST.CDS.1606 or Photobacterium_sp_SKA34__.RAST.CDS.2863 or Photobacterium_sp_SKA34__.RAST.CDS.1867

61. 12-methyl-tridecanoyl-ACPmalonyl-[acyl-carrier-protein] C-acyltransferase (decarboxylating), EC 2.3.1.41
   12-methyl-tridecanoyl-ACP + H+ + Malonyl-[acyl-carrier protein] -> 14-methyl-3-oxo-pentadecanoyl-ACP + acyl carrier protein + CO2  (cytoplasm)
   Genes: (Photobacterium_sp_SKA34__.RAST.CDS.3110 or Photobacterium_sp_SKA34__.RAST.CDS.1868) and Photobacterium_sp_SKA34__.RAST.CDS.1865

62. 14-methyl-3-oxo-pentadecanoyl-ACPNADP+ oxidoreductase, EC 1.1.1.100
   14-methyl-3-oxo-pentadecanoyl-ACP + H+ + NADPH <-> 14-methyl-3-hydroxy-pentadecanoyl-ACP + NADP+  (cytoplasm)
   Genes: Photobacterium_sp_SKA34__.RAST.CDS.1867 or Photobacterium_sp_SKA34__.RAST.CDS.1606 or Photobacterium_sp_SKA34__.RAST.CDS.2863

63. 3-oxoacyl-[acyl-carrier-protein] synthase (n-C16:0), EC 2.3.1.41
   H+ + Malonyl-[acyl-carrier protein] + Myristoyl-ACP (n-C14:0ACP) -> 3-Oxohexadecanoyl-[acyl-carrier protein] + acyl carrier protein + CO2  (cytoplasm)
   Genes: ((Photobacterium_sp_SKA34__.RAST.CDS.3110 or Photobacterium_sp_SKA34__.RAST.CDS.1868) and Photobacterium_sp_SKA34__.RAST.CDS.1865) or Photobacterium_sp_SKA34__.RAST.CDS.1626

64. 3-oxoacyl-[acyl-carrier-protein] reductase (n-C16:0), EC 1.1.1.100
   3-Oxohexadecanoyl-[acyl-carrier protein] + H+ + NADPH <-> R-3-hydroxypalmitoyl-[acyl-carrier protein] + NADP+  (cytoplasm)
   Genes: Photobacterium_sp_SKA34__.RAST.CDS.1867 or Photobacterium_sp_SKA34__.RAST.CDS.2863 or Photobacterium_sp_SKA34__.RAST.CDS.1606

65. 3-oxoacyl-[acyl-carrier-protein] synthase (n-C18:0), EC 2.3.1.41
   H+ + Malonyl-[acyl-carrier protein] + Palmitoyl-ACP (n-C16:0ACP) -> 3-Oxooctadecanoyl-[acyl-carrier protein] + acyl carrier protein + CO2  (cytoplasm)
   Genes: Photobacterium_sp_SKA34__.RAST.CDS.1865 and (Photobacterium_sp_SKA34__.RAST.CDS.3110 or Photobacterium_sp_SKA34__.RAST.CDS.1868)

66. 3-oxoacyl-[acyl-carrier-protein] reductase (n-C18:0), EC 1.1.1.100
   3-Oxooctadecanoyl-[acyl-carrier protein] + H+ + NADPH <-> (R)-3-Hydroxyoctadecanoyl-[acyl-carrier protein] + NADP+  (cytoplasm)
   Genes: Photobacterium_sp_SKA34__.RAST.CDS.1867 or Photobacterium_sp_SKA34__.RAST.CDS.2863 or Photobacterium_sp_SKA34__.RAST.CDS.1606

67. 2-methylpropionyl-ACPmalonyl-[acyl-carrier-protein] C-acyltransferase (decarboxylating), EC 2.3.1.41
   2-methylpropionyl-ACP,isobutyryl-ACP + H+ + Malonyl-[acyl-carrier protein] -> 4-methyl-3-oxo-pentanoyl-ACP + acyl carrier protein + CO2  (cytoplasm)
   Genes: Photobacterium_sp_SKA34__.RAST.CDS.1865 and (Photobacterium_sp_SKA34__.RAST.CDS.3110 or Photobacterium_sp_SKA34__.RAST.CDS.1868)

68. 4-methyl-3-oxo-pentanoyl-ACPNADP+ oxidoreductase, EC 1.1.1.100
   4-methyl-3-oxo-pentanoyl-ACP + H+ + NADPH <-> 4-methyl-3-hydroxy-pentanoyl-ACP + NADP+  (cytoplasm)
   Genes: Photobacterium_sp_SKA34__.RAST.CDS.1606 or Photobacterium_sp_SKA34__.RAST.CDS.2863 or Photobacterium_sp_SKA34__.RAST.CDS.1867

69. 3-methylbutanoyl-ACPmalonyl-[acyl-carrier-protein] C-acyltransferase (decarboxylating), EC 2.3.1.41
   3-methylbutanoyl-ACP,isovaleryl-ACP + H+ + Malonyl-[acyl-carrier protein] -> 5-methyl-3-oxo-hexanoyl-ACP + acyl carrier protein + CO2  (cytoplasm)
   Genes: Photobacterium_sp_SKA34__.RAST.CDS.1865 and (Photobacterium_sp_SKA34__.RAST.CDS.3110 or Photobacterium_sp_SKA34__.RAST.CDS.1868)

70. 5-methyl-3-oxo-hexanoyl-ACPNADP+ oxidoreductase, EC 1.1.1.100
   5-methyl-3-oxo-hexanoyl-ACP + H+ + NADPH <-> 5-methyl-3-hydroxy-hexanoyl-ACP + NADP+  (cytoplasm)
   Genes: Photobacterium_sp_SKA34__.RAST.CDS.1606 or Photobacterium_sp_SKA34__.RAST.CDS.2863 or Photobacterium_sp_SKA34__.RAST.CDS.1867

71. 5-methyl-3-hydroxy-hexanoyl-ACP hydro-lyase, EC 4.2.1.59
   5-methyl-3-hydroxy-hexanoyl-ACP -> 5-methyl-trans-hex-2-enoyl-ACP + H2O  (cytoplasm)

72. 5-methyl-trans-hex-2-enoyl-ACPNAD+ oxidoreductase (A-specific), EC 1.3.1.9
   5-methyl-trans-hex-2-enoyl-ACP + H+ + NADH -> 5-methyl-hexanoyl-ACP + NAD+  (cytoplasm)

73. 5-methyl-hexanoyl-ACPmalonyl-[acyl-carrier-protein] C-acyltransferase (decarboxylating), EC 2.3.1.41
   5-methyl-hexanoyl-ACP + H+ + Malonyl-[acyl-carrier protein] -> 7-methyl-3-oxo-octanoyl-ACP + acyl carrier protein + CO2  (cytoplasm)
   Genes: Photobacterium_sp_SKA34__.RAST.CDS.1865 and (Photobacterium_sp_SKA34__.RAST.CDS.1868 or Photobacterium_sp_SKA34__.RAST.CDS.3110)

74. 7-methyl-3-oxo-octanoyl-ACPNADP+ oxidoreductase, EC 1.1.1.100
   7-methyl-3-oxo-octanoyl-ACP + H+ + NADPH <-> 7-methyl-3-hydroxy-octanoyl-ACP + NADP+  (cytoplasm)
   Genes: Photobacterium_sp_SKA34__.RAST.CDS.1867 or Photobacterium_sp_SKA34__.RAST.CDS.1606 or Photobacterium_sp_SKA34__.RAST.CDS.2863

75. 7-methyl-3-hydroxy-octanoyl-ACP hydro-lyase, EC 4.2.1.59
   7-methyl-3-hydroxy-octanoyl-ACP -> 7-methyl-trans-oct-2-enoyl-ACP + H2O  (cytoplasm)

76. 7-methyl-trans-oct-2-enoyl-ACPNAD+ oxidoreductase (A-specific), EC 1.3.1.9
   7-methyl-trans-oct-2-enoyl-ACP + H+ + NADH -> 7-methyl-octanoyl-ACP + NAD+  (cytoplasm)

77. 7-methyl-octanoyl-ACPmalonyl-[acyl-carrier-protein] C-acyltransferase (decarboxylating), EC 2.3.1.41
   7-methyl-octanoyl-ACP + H+ + Malonyl-[acyl-carrier protein] -> 9-methyl-3-oxo-decanoyl-ACP + acyl carrier protein + CO2  (cytoplasm)
   Genes: Photobacterium_sp_SKA34__.RAST.CDS.1865 and (Photobacterium_sp_SKA34__.RAST.CDS.3110 or Photobacterium_sp_SKA34__.RAST.CDS.1868)

78. 9-methyl-3-oxo-decanoyl-ACPNADP+ oxidoreductase, EC 1.1.1.100
   9-methyl-3-oxo-decanoyl-ACP + H+ + NADPH <-> 9-methyl-3-hydroxy-decanoyl-ACP + NADP+  (cytoplasm)
   Genes: Photobacterium_sp_SKA34__.RAST.CDS.1867 or Photobacterium_sp_SKA34__.RAST.CDS.2863 or Photobacterium_sp_SKA34__.RAST.CDS.1606

79. 9-methyl-3-hydroxy-decanoyl-ACP hydro-lyase, EC 4.2.1.59
   9-methyl-3-hydroxy-decanoyl-ACP -> 9-methyl-trans-dec-2-enoyl-ACP + H2O  (cytoplasm)

80. 9-methyl-trans-dec-2-enoyl-ACPNAD+ oxidoreductase (A-specific), EC 1.3.1.9
   9-methyl-trans-dec-2-enoyl-ACP + H+ + NADH -> 9-methyl-decanoyl-ACP + NAD+  (cytoplasm)

81. 9-methyl-decanoyl-ACPmalonyl-[acyl-carrier-protein] C-acyltransferase (decarboxylating), EC 2.3.1.41
   9-methyl-decanoyl-ACP + H+ + Malonyl-[acyl-carrier protein] -> 11-methyl-3-oxo-dodecanoyl-ACP + acyl carrier protein + CO2  (cytoplasm)
   Genes: Photobacterium_sp_SKA34__.RAST.CDS.1865 and (Photobacterium_sp_SKA34__.RAST.CDS.1868 or Photobacterium_sp_SKA34__.RAST.CDS.3110)

82. 11-methyl-3-oxo-dodecanoyl-ACPNADP+ oxidoreductase, EC 1.1.1.100
   11-methyl-3-oxo-dodecanoyl-ACP + H+ + NADPH <-> 11-methyl-3-hydroxy-dodecanoyl-ACP + NADP+  (cytoplasm)
   Genes: Photobacterium_sp_SKA34__.RAST.CDS.1867 or Photobacterium_sp_SKA34__.RAST.CDS.2863 or Photobacterium_sp_SKA34__.RAST.CDS.1606

83. 11-methyl-3-hydroxy-dodecanoyl-ACP hydro-lyase, EC 4.2.1.59
   11-methyl-3-hydroxy-dodecanoyl-ACP -> 11-methyl-trans-dodec-2-enoyl-ACP + H2O  (cytoplasm)

84. 11-methyl-trans-dodec-2-enoyl-ACPNAD+ oxidoreductase (A-specific), EC 1.3.1.9
   11-methyl-trans-dodec-2-enoyl-ACP + H+ + NADH -> 11-methyl-dodecanoyl-ACP + NAD+  (cytoplasm)

85. 4-methyl-3-oxo-hexanoyl-ACPmalonyl-[acyl-carrier-protein] C-acyltransferase (decarboxylating), EC 2.3.1.41
   2-methylbutanoyl-ACP,2-methylbutyryl-ACP + H+ + Malonyl-[acyl-carrier protein] -> 4-methyl-3-oxo-hexanoyl-ACP + acyl carrier protein + CO2  (cytoplasm)
   Genes: (Photobacterium_sp_SKA34__.RAST.CDS.1868 or Photobacterium_sp_SKA34__.RAST.CDS.3110) and Photobacterium_sp_SKA34__.RAST.CDS.1865

86. 4-methyl-3-oxo-hexanoyl-ACPNADP+ oxidoreductase, EC 1.1.1.100
   4-methyl-3-oxo-hexanoyl-ACP + H+ + NADPH <-> 4-methyl-3-hydroxy-hexanoyl-ACP + NADP+  (cytoplasm)
   Genes: Photobacterium_sp_SKA34__.RAST.CDS.2863 or Photobacterium_sp_SKA34__.RAST.CDS.1606 or Photobacterium_sp_SKA34__.RAST.CDS.1867

87. 4-methyl-3-hydroxy-hexanoyl-ACP hydro-lyase, EC 4.2.1.59
   4-methyl-3-hydroxy-hexanoyl-ACP -> 4-methyl-trans-hex-2-enoyl-ACP + H2O  (cytoplasm)

88. 4-methyl-trans-hex-2-enoyl-ACPNAD+ oxidoreductase (A-specific), EC 1.3.1.9
   4-methyl-trans-hex-2-enoyl-ACP + H+ + NADH -> 4-methyl-hexanoyl-ACP + NAD+  (cytoplasm)

89. 4-methyl-hexanoyl-ACPmalonyl-[acyl-carrier-protein] C-acyltransferase (decarboxylating), EC 2.3.1.41
   4-methyl-hexanoyl-ACP + H+ + Malonyl-[acyl-carrier protein] -> 6-methyl-3-oxo-octanoyl-ACP + acyl carrier protein + CO2  (cytoplasm)
   Genes: (Photobacterium_sp_SKA34__.RAST.CDS.1868 or Photobacterium_sp_SKA34__.RAST.CDS.3110) and Photobacterium_sp_SKA34__.RAST.CDS.1865

90. 6-methyl-3-oxo-octanoyl-ACPNADP+ oxidoreductase, EC 1.1.1.100
   6-methyl-3-oxo-octanoyl-ACP + H+ + NADPH <-> 6-methyl-3-hydroxy-octanoyl-ACP + NADP+  (cytoplasm)
   Genes: Photobacterium_sp_SKA34__.RAST.CDS.1606 or Photobacterium_sp_SKA34__.RAST.CDS.2863 or Photobacterium_sp_SKA34__.RAST.CDS.1867

91. 6-methyl-3-hydroxy-octanoyl-ACP hydro-lyase, EC 4.2.1.59
   6-methyl-3-hydroxy-octanoyl-ACP -> 6-methyl-trans-oct-2-enoyl-ACP + H2O  (cytoplasm)

92. 6-methyl-trans-oct-2-enoyl-ACPNAD+ oxidoreductase (A-specific), EC 1.3.1.9
   6-methyl-trans-oct-2-enoyl-ACP + H+ + NADH -> 6-methyl-octanoyl-ACP + NAD+  (cytoplasm)

93. 6-methyl-octanoyl-ACPmalonyl-[acyl-carrier-protein] C-acyltransferase (decarboxylating), EC 2.3.1.41
   6-methyl-octanoyl-ACP + H+ + Malonyl-[acyl-carrier protein] -> 8-methyl-3-oxo-decanoyl-ACP + acyl carrier protein + CO2  (cytoplasm)
   Genes: Photobacterium_sp_SKA34__.RAST.CDS.1865 and (Photobacterium_sp_SKA34__.RAST.CDS.1868 or Photobacterium_sp_SKA34__.RAST.CDS.3110)

94. 8-methyl-3-oxo-decanoyl-ACPNADP+ oxidoreductase, EC 1.1.1.100
   8-methyl-3-oxo-decanoyl-ACP + H+ + NADPH <-> 8-methyl-3-hydroxy-decanoyl-ACP + NADP+  (cytoplasm)
   Genes: Photobacterium_sp_SKA34__.RAST.CDS.1867 or Photobacterium_sp_SKA34__.RAST.CDS.2863 or Photobacterium_sp_SKA34__.RAST.CDS.1606

95. 8-methyl-3-hydroxy-decanoyl-ACP hydro-lyase, EC 4.2.1.59
   8-methyl-3-hydroxy-decanoyl-ACP -> 8-methyl-trans-dec-2-enoyl-ACP + H2O  (cytoplasm)

96. 8-methyl-trans-dec-2-enoyl-ACPNAD+ oxidoreductase (A-specific), EC 1.3.1.9
   8-methyl-trans-dec-2-enoyl-ACP + H+ + NADH -> 8-methyl-decanoyl-ACP + NAD+  (cytoplasm)

97. 8-methyl-decanoyl-ACPmalonyl-[acyl-carrier-protein] C-acyltransferase (decarboxylating), EC 2.3.1.41
   8-methyl-decanoyl-ACP + H+ + Malonyl-[acyl-carrier protein] -> 10-methyl-3-oxo-dodecanoyl-ACP + acyl carrier protein + CO2  (cytoplasm)
   Genes: Photobacterium_sp_SKA34__.RAST.CDS.1865 and (Photobacterium_sp_SKA34__.RAST.CDS.1868 or Photobacterium_sp_SKA34__.RAST.CDS.3110)

98. 10-methyl-3-oxo-dodecanoyl-ACPNADP+ oxidoreductase, EC 1.1.1.100
   10-methyl-3-oxo-dodecanoyl-ACP + H+ + NADPH <-> 10-methyl-3-hydroxy-dodecanoyl-ACP + NADP+  (cytoplasm)
   Genes: Photobacterium_sp_SKA34__.RAST.CDS.1606 or Photobacterium_sp_SKA34__.RAST.CDS.2863 or Photobacterium_sp_SKA34__.RAST.CDS.1867

99. 4-methyl-pentanoyl-ACPmalonyl-[acyl-carrier-protein] C-acyltransferase (decarboxylating), EC 2.3.1.41
   4-methyl-pentanoyl-ACP + H+ + Malonyl-[acyl-carrier protein] -> 6-methyl-3-oxo-heptanoyl-ACP + acyl carrier protein + CO2  (cytoplasm)
   Genes: Photobacterium_sp_SKA34__.RAST.CDS.1865 and (Photobacterium_sp_SKA34__.RAST.CDS.1868 or Photobacterium_sp_SKA34__.RAST.CDS.3110)

100. 6-methyl-3-oxo-heptanoyl-ACPNADP+ oxidoreductase, EC 1.1.1.100
   6-methyl-3-oxo-heptanoyl-ACP + H+ + NADPH <-> 6-methyl-3-hydroxy-heptanoyl-ACP + NADP+  (cytoplasm)
   Genes: Photobacterium_sp_SKA34__.RAST.CDS.1606 or Photobacterium_sp_SKA34__.RAST.CDS.2863 or Photobacterium_sp_SKA34__.RAST.CDS.1867

101. 3-oxoacyl-[acyl-carrier-protein] synthase (n-C6:0), EC 2.3.1.41
   Butyryl-ACP (n-C4:0ACP) + H+ + Malonyl-[acyl-carrier protein] -> 3-Oxohexanoyl-[acyl-carrier protein] + acyl carrier protein + CO2  (cytoplasm)
   Genes: ((Photobacterium_sp_SKA34__.RAST.CDS.3110 or Photobacterium_sp_SKA34__.RAST.CDS.1868) and Photobacterium_sp_SKA34__.RAST.CDS.1865) or Photobacterium_sp_SKA34__.RAST.CDS.1626

102. 3-oxoacyl-[acyl-carrier-protein] reductase (n-C6:0), EC 1.1.1.100
   3-Oxohexanoyl-[acyl-carrier protein] + H+ + NADPH <-> (R)-3-Hydroxyhexanoyl-[acyl-carrier protein] + NADP+  (cytoplasm)
   Genes: Photobacterium_sp_SKA34__.RAST.CDS.1867 or Photobacterium_sp_SKA34__.RAST.CDS.1606 or Photobacterium_sp_SKA34__.RAST.CDS.2863

103. 6-methyl-heptanoyl-ACPmalonyl-[acyl-carrier-protein] C-acyltransferase (decarboxylating), EC 2.3.1.41
   6-methyl-heptanoyl-ACP + H+ + Malonyl-[acyl-carrier protein] -> 8-methyl-3-oxo-nonanoyl-ACP + acyl carrier protein + CO2  (cytoplasm)
   Genes: Photobacterium_sp_SKA34__.RAST.CDS.1865 and (Photobacterium_sp_SKA34__.RAST.CDS.3110 or Photobacterium_sp_SKA34__.RAST.CDS.1868)

104. 8-methyl-3-oxo-nonanoyl-ACPNADP+ oxidoreductase, EC 1.1.1.100
   8-methyl-3-oxo-nonanoyl-ACP + H+ + NADPH <-> 8-methyl-3-hydroxy-nonanoyl-ACP + NADP+  (cytoplasm)
   Genes: Photobacterium_sp_SKA34__.RAST.CDS.1606 or Photobacterium_sp_SKA34__.RAST.CDS.2863 or Photobacterium_sp_SKA34__.RAST.CDS.1867

105. 3-oxoacyl-[acyl-carrier-protein] synthase (n-C8:0), EC 2.3.1.41
   H+ + Hexanoyl-ACP (n-C6:0ACP) + Malonyl-[acyl-carrier protein] -> 3-Oxooctanoyl-[acyl-carrier protein] + acyl carrier protein + CO2  (cytoplasm)
   Genes: ((Photobacterium_sp_SKA34__.RAST.CDS.3110 or Photobacterium_sp_SKA34__.RAST.CDS.1868) and Photobacterium_sp_SKA34__.RAST.CDS.1865) or Photobacterium_sp_SKA34__.RAST.CDS.1626

106. 3-oxoacyl-[acyl-carrier-protein] reductase (n-C8:0), EC 1.1.1.100
   3-Oxooctanoyl-[acyl-carrier protein] + H+ + NADPH <-> (R)-3-Hydroxyoctanoyl-[acyl-carrier protein] + NADP+  (cytoplasm)
   Genes: Photobacterium_sp_SKA34__.RAST.CDS.2863 or Photobacterium_sp_SKA34__.RAST.CDS.1606 or Photobacterium_sp_SKA34__.RAST.CDS.1867

107. 8-methyl-nonanoyl-ACPmalonyl-[acyl-carrier-protein] C-acyltransferase (decarboxylating), EC 2.3.1.41
   8-methyl-nonanoyl-ACP + H+ + Malonyl-[acyl-carrier protein] -> 10-methyl-3-oxo-undecanoyl-ACP + acyl carrier protein + CO2  (cytoplasm)
   Genes: Photobacterium_sp_SKA34__.RAST.CDS.1865 and (Photobacterium_sp_SKA34__.RAST.CDS.3110 or Photobacterium_sp_SKA34__.RAST.CDS.1868)

108. 10-methyl-3-oxo-undecanoyl-ACPNADP+ oxidoreductase, EC 1.1.1.100
   10-methyl-3-oxo-undecanoyl-ACP + H+ + NADPH <-> 10-methyl-3-hydroxy-undecanoyl-ACP + NADP+  (cytoplasm)
   Genes: Photobacterium_sp_SKA34__.RAST.CDS.1867 or Photobacterium_sp_SKA34__.RAST.CDS.1606 or Photobacterium_sp_SKA34__.RAST.CDS.2863

109. beta-ketoacyl-ACP synthase, EC 2.3.1.41
   Acetyl-ACP + H+ + Malonyl-[acyl-carrier protein] -> acyl carrier protein + Acetoacetyl-ACP + CO2  (cytoplasm)
   Genes: (Photobacterium_sp_SKA34__.RAST.CDS.1865 and (Photobacterium_sp_SKA34__.RAST.CDS.3110 or Photobacterium_sp_SKA34__.RAST.CDS.1868)) or Photobacterium_sp_SKA34__.RAST.CDS.1626

110. 3-oxoacyl-[acyl-carrier-protein] reductase (n-C4:0), EC 1.1.1.100
   Acetoacetyl-ACP + H+ + NADPH <-> (3R)-3-Hydroxyacyl-[acyl-carrier protein] + NADP+  (cytoplasm)
   Genes: Photobacterium_sp_SKA34__.RAST.CDS.1867 or Photobacterium_sp_SKA34__.RAST.CDS.1606 or Photobacterium_sp_SKA34__.RAST.CDS.2863

Genes: Photobacterium_sp_SKA34__.RAST.CDS.1867, Photobacterium_sp_SKA34__.RAST.CDS.2863, Photobacterium_sp_SKA34__.RAST.CDS.1606, Photobacterium_sp_SKA34__.RAST.CDS.3110, Photobacterium_sp_SKA34__.RAST.CDS.1868, Photobacterium_sp_SKA34__.RAST.CDS.1865, Photobacterium_sp_SKA34__.RAST.CDS.1626, Photobacterium_sp_SKA34__.RAST.CDS.2705, Photobacterium_sp_SKA34__.RAST.CDS.2610, Photobacterium_sp_SKA34__.RAST.CDS.265, Photobacterium_sp_SKA34__.RAST.CDS.1023, Photobacterium_sp_SKA34__.RAST.CDS.3009, Photobacterium_sp_SKA34__.RAST.CDS.1296, Photobacterium_sp_SKA34__.RAST.CDS.1111, Photobacterium_sp_SKA34__.RAST.CDS.3483

Subsystem: Fatty acid synthesis